One subsystem of Context-specific HBEC model from Recon3D via FASTCORE (MSBIDynamics/HMPV-Host-VBOF), a genome-scale metabolic model of Homo sapiens: 6 reactions and 7 genes.

1. Desmosterol Reductase
   H+ + NADPH + Desmosterol => NADP+ + Cholesterol  (endoplasmic_reticulum)
   Genes: DHCR24
   Evidence: PMID 17015489, 18216769, 6833883, 11229876

2. Hydroxymethylglutaryl Coenzyme A Reductase (Ir) in Cytosol
   2 H+ + 2 NADPH + Hydroxymethylglutaryl Coenzyme A => 2 NADP+ + CoA + (R)-Mevalonate  (cytoplasm)
   Genes: HMGCR
   Evidence: PMID 17015489, 18216769, 6833883, 11229876

3. Mevalonate Kinase (ATP) Cytosol
   ATP + (R)-Mevalonate => H+ + ADP + (R)-5-Phosphonatomevalonate  (cytoplasm)
   Genes: MVK
   Evidence: PMID 17015489, 18216769, 6833883, 11229876

4. Phosphomevalonate Kinase, Cytosol
   ATP + (R)-5-Phosphonatomevalonate => ADP + (R)-5-Diphosphomevalonate  (cytoplasm)
   Genes: PMVK
   Evidence: PMID 17015489, 18216769, 6833883, 11229876

5. Diphosphomevalonate Decarboxylase, Cytosol
   ATP + (R)-5-Diphosphomevalonate => ADP + Orthophosphate + CO2 + Isopentenyl Diphosphate  (cytoplasm)
   Genes: MVD
   Evidence: PMID 17015489, 18216769, 6833883, 11229876

6. Isopentenyl-Diphosphate D-Isomerase, EC 5.3.3.2
   Isopentenyl Diphosphate <=> Dimethylallyl Diphosphate  (cytoplasm)
   Genes: IDI1 or IDI2
   Evidence: PMID 17015489, 18216769, 6833883, 11229876

Subsystem: Squalene and cholesterol synthesis